One subsystem of Model Exported from COBRA Toolbox (emilpaulitz/PCM), a genome-scale metabolic model of an organism or community that the file does not name: 1530 reactions and 107 genes (part 46 of 60).

1202. photosystem II, EC 1.10.3.9
   2 H2O, water [chloroplast] + 4 H+, proton [chloroplast] + 4 Photon [chloroplast] + 2 Plastoquinone-9 [chloroplast] + 0.00847227 prot_G00279 [chloroplast] + 0.0043989 prot_G00287 [chloroplast] + 0.00585607 prot_G00307 [chloroplast] + 0.00411388 prot_G00566 [chloroplast] + 0.00354605 prot_G00567 [chloroplast] + 0.00863284 prot_G00585 [chloroplast] + 0.0105903 prot_G00714 [chloroplast] + 0.00334461 prot_G00915 [chloroplast] + 0.00721216 prot_G01119 [chloroplast] + 0.00340117 prot_G01676 [chloroplast] + 0.0118793 prot_G01703 [chloroplast] + 0.0266649 prot_G01705 [chloroplast] + 0.0170967 prot_G01706 [chloroplast] + 0.0114665 prot_G01724 [chloroplast] + 0.00342562 prot_P56779 [chloroplast] + 0.00150243 prot_P56781 [chloroplast] + 0.0025454 prot_P56782 [chloroplast] + 0.00239724 prot_P56790 [chloroplast] + 0.00163125 prot_P60129 [chloroplast] + 0.00139477 prot_P61839 [chloroplast] + 0.00161446 prot_P62095 [chloroplast] + 0.00152104 prot_P62100 [chloroplast] + 0.00138054 prot_P62109 [chloroplast] + 0.00172321 prot_P62113 [chloroplast] -> O2, oxygen [chloroplast] + 4 H+, proton [thylakoidLumen] + 2 Plastoquinol-9 [chloroplast]
   Genes: ATTaz_0_CG10110 and ATTaz_0_CG10310 and ATTaz_0_CG10360 and ATTaz_0_CG10860 and ATTaz_0_CG10990 and ATTaz_0_1G42060 and ATTaz_0_1G59500 and ATTaz_0_1G70150 and ATTaz_0_2G13910 and ATTaz_0_2G29660 and ATTaz_0_2G29860 and ATTaz_0_3G30370 and ATTaz_0_3G46400 and ATTaz_0_4G28460 and AtCg00070 and AtCg00080 and AtCg00220 and AtCg00300 and AtCg00550 and AtCg00560 and AtCg00570 and AtCg00580 and AtCg00690 and AtCg00700

1203. photosystem II, EC 1.10.3.9
   2 H2O, water [chloroplast] + 4 H+, proton [chloroplast] + 4 Photon [chloroplast] + 2 Plastoquinone-9 [chloroplast] + 0.00847227 prot_G00279 [chloroplast] + 0.0043989 prot_G00287 [chloroplast] + 0.00585607 prot_G00307 [chloroplast] + 0.00411388 prot_G00566 [chloroplast] + 0.00354605 prot_G00567 [chloroplast] + 0.00863284 prot_G00585 [chloroplast] + 0.0105903 prot_G00714 [chloroplast] + 0.00334461 prot_G00915 [chloroplast] + 0.00721216 prot_G01119 [chloroplast] + 0.0170967 prot_G01604 [chloroplast] + 0.00340117 prot_G01683 [chloroplast] + 0.0118793 prot_G01703 [chloroplast] + 0.0266649 prot_G01705 [chloroplast] + 0.0114665 prot_G01724 [chloroplast] + 0.00342562 prot_P56779 [chloroplast] + 0.00150243 prot_P56781 [chloroplast] + 0.0025454 prot_P56782 [chloroplast] + 0.00239724 prot_P56790 [chloroplast] + 0.00163125 prot_P60129 [chloroplast] + 0.00139477 prot_P61839 [chloroplast] + 0.00161446 prot_P62095 [chloroplast] + 0.00152104 prot_P62100 [chloroplast] + 0.00138054 prot_P62109 [chloroplast] + 0.00172321 prot_P62113 [chloroplast] -> O2, oxygen [chloroplast] + 4 H+, proton [thylakoidLumen] + 2 Plastoquinol-9 [chloroplast]
   Genes: ATTaz_0_CG10110 and ATTaz_0_CG10310 and ATTaz_0_CG10360 and ATTaz_0_CG10850 and ATTaz_0_CG11000 and ATTaz_0_1G42060 and ATTaz_0_1G59500 and ATTaz_0_1G70150 and ATTaz_0_2G13910 and ATTaz_0_2G29660 and ATTaz_0_2G29860 and ATTaz_0_3G30370 and ATTaz_0_3G46400 and ATTaz_0_4G28460 and AtCg00070 and AtCg00080 and AtCg00220 and AtCg00300 and AtCg00550 and AtCg00560 and AtCg00570 and AtCg00580 and AtCg00690 and AtCg00700

1204. photosystem II, EC 1.10.3.9
   2 H2O, water [chloroplast] + 4 H+, proton [chloroplast] + 4 Photon [chloroplast] + 2 Plastoquinone-9 [chloroplast] + 0.00847227 prot_G00279 [chloroplast] + 0.0043989 prot_G00287 [chloroplast] + 0.00585607 prot_G00307 [chloroplast] + 0.00411388 prot_G00566 [chloroplast] + 0.00354605 prot_G00567 [chloroplast] + 0.00863284 prot_G00585 [chloroplast] + 0.0105903 prot_G00714 [chloroplast] + 0.00334461 prot_G00915 [chloroplast] + 0.00721216 prot_G01119 [chloroplast] + 0.00340117 prot_G01583 [chloroplast] + 0.0170967 prot_G01604 [chloroplast] + 0.0118793 prot_G01641 [chloroplast] + 0.00884852 prot_G01678 [chloroplast] + 0.0266649 prot_G01705 [chloroplast] + 0.00342562 prot_P56779 [chloroplast] + 0.00150243 prot_P56781 [chloroplast] + 0.0025454 prot_P56782 [chloroplast] + 0.00239724 prot_P56790 [chloroplast] + 0.00163125 prot_P60129 [chloroplast] + 0.00139477 prot_P61839 [chloroplast] + 0.00161446 prot_P62095 [chloroplast] + 0.00152104 prot_P62100 [chloroplast] + 0.00138054 prot_P62109 [chloroplast] + 0.00172321 prot_P62113 [chloroplast] -> O2, oxygen [chloroplast] + 4 H+, proton [thylakoidLumen] + 2 Plastoquinol-9 [chloroplast]
   Genes: ATTaz_0_CG10050 and ATTaz_0_CG10250 and ATTaz_0_CG10360 and ATTaz_0_CG10850 and ATTaz_0_CG11080 and ATTaz_0_1G42060 and ATTaz_0_1G59500 and ATTaz_0_1G70150 and ATTaz_0_2G13910 and ATTaz_0_2G29660 and ATTaz_0_2G29860 and ATTaz_0_3G30370 and ATTaz_0_3G46400 and ATTaz_0_4G28460 and AtCg00070 and AtCg00080 and AtCg00220 and AtCg00300 and AtCg00550 and AtCg00560 and AtCg00570 and AtCg00580 and AtCg00690 and AtCg00700

1205. photosystem II, EC 1.10.3.9
   2 H2O, water [chloroplast] + 4 H+, proton [chloroplast] + 4 Photon [chloroplast] + 2 Plastoquinone-9 [chloroplast] + 0.00847227 prot_G00279 [chloroplast] + 0.0043989 prot_G00287 [chloroplast] + 0.00585607 prot_G00307 [chloroplast] + 0.00411388 prot_G00566 [chloroplast] + 0.00354605 prot_G00567 [chloroplast] + 0.00863284 prot_G00585 [chloroplast] + 0.0105903 prot_G00714 [chloroplast] + 0.00334461 prot_G00915 [chloroplast] + 0.00721216 prot_G01119 [chloroplast] + 0.00340117 prot_G01583 [chloroplast] + 0.0170967 prot_G01589 [chloroplast] + 0.011025 prot_G01648 [chloroplast] + 0.00884852 prot_G01678 [chloroplast] + 0.0266649 prot_G01705 [chloroplast] + 0.00342562 prot_P56779 [chloroplast] + 0.00150243 prot_P56781 [chloroplast] + 0.0025454 prot_P56782 [chloroplast] + 0.00239724 prot_P56790 [chloroplast] + 0.00163125 prot_P60129 [chloroplast] + 0.00139477 prot_P61839 [chloroplast] + 0.00161446 prot_P62095 [chloroplast] + 0.00152104 prot_P62100 [chloroplast] + 0.00138054 prot_P62109 [chloroplast] + 0.00172321 prot_P62113 [chloroplast] -> O2, oxygen [chloroplast] + 4 H+, proton [thylakoidLumen] + 2 Plastoquinol-9 [chloroplast]
   Genes: ATTaz_0_CG10190 and ATTaz_0_CG10250 and ATTaz_0_CG10360 and ATTaz_0_CG10700 and ATTaz_0_CG11080 and ATTaz_0_1G42060 and ATTaz_0_1G59500 and ATTaz_0_1G70150 and ATTaz_0_2G13910 and ATTaz_0_2G29660 and ATTaz_0_2G29860 and ATTaz_0_3G30370 and ATTaz_0_3G46400 and ATTaz_0_4G28460 and AtCg00070 and AtCg00080 and AtCg00220 and AtCg00300 and AtCg00550 and AtCg00560 and AtCg00570 and AtCg00580 and AtCg00690 and AtCg00700

1206. photosystem II, EC 1.10.3.9
   2 H2O, water [chloroplast] + 4 H+, proton [chloroplast] + 4 Photon [chloroplast] + 2 Plastoquinone-9 [chloroplast] + 0.00847227 prot_G00279 [chloroplast] + 0.0043989 prot_G00287 [chloroplast] + 0.00585607 prot_G00307 [chloroplast] + 0.00411388 prot_G00566 [chloroplast] + 0.00354605 prot_G00567 [chloroplast] + 0.00863284 prot_G00585 [chloroplast] + 0.0105903 prot_G00714 [chloroplast] + 0.00334461 prot_G00915 [chloroplast] + 0.00721216 prot_G01119 [chloroplast] + 0.0170967 prot_G01604 [chloroplast] + 0.011025 prot_G01648 [chloroplast] + 0.00340117 prot_G01676 [chloroplast] + 0.0266649 prot_G01705 [chloroplast] + 0.0114665 prot_G01724 [chloroplast] + 0.00342562 prot_P56779 [chloroplast] + 0.00150243 prot_P56781 [chloroplast] + 0.0025454 prot_P56782 [chloroplast] + 0.00239724 prot_P56790 [chloroplast] + 0.00163125 prot_P60129 [chloroplast] + 0.00139477 prot_P61839 [chloroplast] + 0.00161446 prot_P62095 [chloroplast] + 0.00152104 prot_P62100 [chloroplast] + 0.00138054 prot_P62109 [chloroplast] + 0.00172321 prot_P62113 [chloroplast] -> O2, oxygen [chloroplast] + 4 H+, proton [thylakoidLumen] + 2 Plastoquinol-9 [chloroplast]
   Genes: ATTaz_0_CG10190 and ATTaz_0_CG10310 and ATTaz_0_CG10360 and ATTaz_0_CG10850 and ATTaz_0_CG10860 and ATTaz_0_1G42060 and ATTaz_0_1G59500 and ATTaz_0_1G70150 and ATTaz_0_2G13910 and ATTaz_0_2G29660 and ATTaz_0_2G29860 and ATTaz_0_3G30370 and ATTaz_0_3G46400 and ATTaz_0_4G28460 and AtCg00070 and AtCg00080 and AtCg00220 and AtCg00300 and AtCg00550 and AtCg00560 and AtCg00570 and AtCg00580 and AtCg00690 and AtCg00700

1207. photosystem II, EC 1.10.3.9
   2 H2O, water [chloroplast] + 4 H+, proton [chloroplast] + 4 Photon [chloroplast] + 2 Plastoquinone-9 [chloroplast] + 0.00847227 prot_G00279 [chloroplast] + 0.0043989 prot_G00287 [chloroplast] + 0.00585607 prot_G00307 [chloroplast] + 0.00411388 prot_G00566 [chloroplast] + 0.00354605 prot_G00567 [chloroplast] + 0.00863284 prot_G00585 [chloroplast] + 0.0105903 prot_G00714 [chloroplast] + 0.00334461 prot_G00915 [chloroplast] + 0.00721216 prot_G01119 [chloroplast] + 0.00340117 prot_G01676 [chloroplast] + 0.00884852 prot_G01678 [chloroplast] + 0.0118793 prot_G01703 [chloroplast] + 0.0266649 prot_G01705 [chloroplast] + 0.0170967 prot_G01706 [chloroplast] + 0.00342562 prot_P56779 [chloroplast] + 0.00150243 prot_P56781 [chloroplast] + 0.0025454 prot_P56782 [chloroplast] + 0.00239724 prot_P56790 [chloroplast] + 0.00163125 prot_P60129 [chloroplast] + 0.00139477 prot_P61839 [chloroplast] + 0.00161446 prot_P62095 [chloroplast] + 0.00152104 prot_P62100 [chloroplast] + 0.00138054 prot_P62109 [chloroplast] + 0.00172321 prot_P62113 [chloroplast] -> O2, oxygen [chloroplast] + 4 H+, proton [thylakoidLumen] + 2 Plastoquinol-9 [chloroplast]
   Genes: ATTaz_0_CG10110 and ATTaz_0_CG10250 and ATTaz_0_CG10360 and ATTaz_0_CG10860 and ATTaz_0_CG10990 and ATTaz_0_1G42060 and ATTaz_0_1G59500 and ATTaz_0_1G70150 and ATTaz_0_2G13910 and ATTaz_0_2G29660 and ATTaz_0_2G29860 and ATTaz_0_3G30370 and ATTaz_0_3G46400 and ATTaz_0_4G28460 and AtCg00070 and AtCg00080 and AtCg00220 and AtCg00300 and AtCg00550 and AtCg00560 and AtCg00570 and AtCg00580 and AtCg00690 and AtCg00700

1208. photosystem II, EC 1.10.3.9
   2 H2O, water [chloroplast] + 4 H+, proton [chloroplast] + 4 Photon [chloroplast] + 2 Plastoquinone-9 [chloroplast] + 0.00847227 prot_G00279 [chloroplast] + 0.0043989 prot_G00287 [chloroplast] + 0.00585607 prot_G00307 [chloroplast] + 0.00411388 prot_G00566 [chloroplast] + 0.00354605 prot_G00567 [chloroplast] + 0.00863284 prot_G00585 [chloroplast] + 0.0105903 prot_G00714 [chloroplast] + 0.00334461 prot_G00915 [chloroplast] + 0.00721216 prot_G01119 [chloroplast] + 0.0170967 prot_G01604 [chloroplast] + 0.00884852 prot_G01678 [chloroplast] + 0.00340117 prot_G01683 [chloroplast] + 0.0118793 prot_G01703 [chloroplast] + 0.0266649 prot_G01705 [chloroplast] + 0.00342562 prot_P56779 [chloroplast] + 0.00150243 prot_P56781 [chloroplast] + 0.0025454 prot_P56782 [chloroplast] + 0.00239724 prot_P56790 [chloroplast] + 0.00163125 prot_P60129 [chloroplast] + 0.00139477 prot_P61839 [chloroplast] + 0.00161446 prot_P62095 [chloroplast] + 0.00152104 prot_P62100 [chloroplast] + 0.00138054 prot_P62109 [chloroplast] + 0.00172321 prot_P62113 [chloroplast] -> O2, oxygen [chloroplast] + 4 H+, proton [thylakoidLumen] + 2 Plastoquinol-9 [chloroplast]
   Genes: ATTaz_0_CG10110 and ATTaz_0_CG10250 and ATTaz_0_CG10360 and ATTaz_0_CG10850 and ATTaz_0_CG11000 and ATTaz_0_1G42060 and ATTaz_0_1G59500 and ATTaz_0_1G70150 and ATTaz_0_2G13910 and ATTaz_0_2G29660 and ATTaz_0_2G29860 and ATTaz_0_3G30370 and ATTaz_0_3G46400 and ATTaz_0_4G28460 and AtCg00070 and AtCg00080 and AtCg00220 and AtCg00300 and AtCg00550 and AtCg00560 and AtCg00570 and AtCg00580 and AtCg00690 and AtCg00700

1209. photosystem II, EC 1.10.3.9
   2 H2O, water [chloroplast] + 4 H+, proton [chloroplast] + 4 Photon [chloroplast] + 2 Plastoquinone-9 [chloroplast] + 0.00847227 prot_G00279 [chloroplast] + 0.0043989 prot_G00287 [chloroplast] + 0.00585607 prot_G00307 [chloroplast] + 0.00411388 prot_G00566 [chloroplast] + 0.00354605 prot_G00567 [chloroplast] + 0.00863284 prot_G00585 [chloroplast] + 0.0105903 prot_G00714 [chloroplast] + 0.00334461 prot_G00915 [chloroplast] + 0.00721216 prot_G01119 [chloroplast] + 0.0118793 prot_G01641 [chloroplast] + 0.00340117 prot_G01676 [chloroplast] + 0.0266649 prot_G01705 [chloroplast] + 0.0170967 prot_G01706 [chloroplast] + 0.0114665 prot_G01724 [chloroplast] + 0.00342562 prot_P56779 [chloroplast] + 0.00150243 prot_P56781 [chloroplast] + 0.0025454 prot_P56782 [chloroplast] + 0.00239724 prot_P56790 [chloroplast] + 0.00163125 prot_P60129 [chloroplast] + 0.00139477 prot_P61839 [chloroplast] + 0.00161446 prot_P62095 [chloroplast] + 0.00152104 prot_P62100 [chloroplast] + 0.00138054 prot_P62109 [chloroplast] + 0.00172321 prot_P62113 [chloroplast] -> O2, oxygen [chloroplast] + 4 H+, proton [thylakoidLumen] + 2 Plastoquinol-9 [chloroplast]
   Genes: ATTaz_0_CG10050 and ATTaz_0_CG10310 and ATTaz_0_CG10360 and ATTaz_0_CG10860 and ATTaz_0_CG10990 and ATTaz_0_1G42060 and ATTaz_0_1G59500 and ATTaz_0_1G70150 and ATTaz_0_2G13910 and ATTaz_0_2G29660 and ATTaz_0_2G29860 and ATTaz_0_3G30370 and ATTaz_0_3G46400 and ATTaz_0_4G28460 and AtCg00070 and AtCg00080 and AtCg00220 and AtCg00300 and AtCg00550 and AtCg00560 and AtCg00570 and AtCg00580 and AtCg00690 and AtCg00700

1210. photosystem II, EC 1.10.3.9
   2 H2O, water [chloroplast] + 4 H+, proton [chloroplast] + 4 Photon [chloroplast] + 2 Plastoquinone-9 [chloroplast] + 0.00847227 prot_G00279 [chloroplast] + 0.0043989 prot_G00287 [chloroplast] + 0.00585607 prot_G00307 [chloroplast] + 0.00411388 prot_G00566 [chloroplast] + 0.00354605 prot_G00567 [chloroplast] + 0.00863284 prot_G00585 [chloroplast] + 0.00334461 prot_G00915 [chloroplast] + 0.00721216 prot_G01119 [chloroplast] + 0.0106272 prot_G01304 [chloroplast] + 0.00340117 prot_G01626 [chloroplast] + 0.011025 prot_G01648 [chloroplast] + 0.0266649 prot_G01705 [chloroplast] + 0.0170967 prot_G01706 [chloroplast] + 0.0114665 prot_G01724 [chloroplast] + 0.00342562 prot_P56779 [chloroplast] + 0.00150243 prot_P56781 [chloroplast] + 0.0025454 prot_P56782 [chloroplast] + 0.00239724 prot_P56790 [chloroplast] + 0.00163125 prot_P60129 [chloroplast] + 0.00139477 prot_P61839 [chloroplast] + 0.00161446 prot_P62095 [chloroplast] + 0.00152104 prot_P62100 [chloroplast] + 0.00138054 prot_P62109 [chloroplast] + 0.00172321 prot_P62113 [chloroplast] -> O2, oxygen [chloroplast] + 4 H+, proton [thylakoidLumen] + 2 Plastoquinol-9 [chloroplast]
   Genes: ATTaz_0_CG10190 and ATTaz_0_CG10310 and ATTaz_0_CG10360 and ATTaz_0_CG10710 and ATTaz_0_CG10990 and ATTaz_0_1G42060 and ATTaz_0_1G59500 and ATTaz_0_1G70150 and ATTaz_0_2G13910 and ATTaz_0_2G29660 and ATTaz_0_2G29860 and ATTaz_0_3G30370 and ATTaz_0_4G28460 and ATTaz_0_5G64940 and AtCg00070 and AtCg00080 and AtCg00220 and AtCg00300 and AtCg00550 and AtCg00560 and AtCg00570 and AtCg00580 and AtCg00690 and AtCg00700

1211. photosystem II, EC 1.10.3.9
   2 H2O, water [chloroplast] + 4 H+, proton [chloroplast] + 4 Photon [chloroplast] + 2 Plastoquinone-9 [chloroplast] + 0.00847227 prot_G00279 [chloroplast] + 0.0043989 prot_G00287 [chloroplast] + 0.00585607 prot_G00307 [chloroplast] + 0.00411388 prot_G00566 [chloroplast] + 0.00354605 prot_G00567 [chloroplast] + 0.00863284 prot_G00585 [chloroplast] + 0.0105903 prot_G00714 [chloroplast] + 0.00334461 prot_G00915 [chloroplast] + 0.00721216 prot_G01119 [chloroplast] + 0.0170967 prot_G01604 [chloroplast] + 0.0118793 prot_G01641 [chloroplast] + 0.00340117 prot_G01683 [chloroplast] + 0.0266649 prot_G01705 [chloroplast] + 0.0114665 prot_G01724 [chloroplast] + 0.00342562 prot_P56779 [chloroplast] + 0.00150243 prot_P56781 [chloroplast] + 0.0025454 prot_P56782 [chloroplast] + 0.00239724 prot_P56790 [chloroplast] + 0.00163125 prot_P60129 [chloroplast] + 0.00139477 prot_P61839 [chloroplast] + 0.00161446 prot_P62095 [chloroplast] + 0.00152104 prot_P62100 [chloroplast] + 0.00138054 prot_P62109 [chloroplast] + 0.00172321 prot_P62113 [chloroplast] -> O2, oxygen [chloroplast] + 4 H+, proton [thylakoidLumen] + 2 Plastoquinol-9 [chloroplast]
   Genes: ATTaz_0_CG10050 and ATTaz_0_CG10310 and ATTaz_0_CG10360 and ATTaz_0_CG10850 and ATTaz_0_CG11000 and ATTaz_0_1G42060 and ATTaz_0_1G59500 and ATTaz_0_1G70150 and ATTaz_0_2G13910 and ATTaz_0_2G29660 and ATTaz_0_2G29860 and ATTaz_0_3G30370 and ATTaz_0_3G46400 and ATTaz_0_4G28460 and AtCg00070 and AtCg00080 and AtCg00220 and AtCg00300 and AtCg00550 and AtCg00560 and AtCg00570 and AtCg00580 and AtCg00690 and AtCg00700

1212. photosystem II, EC 1.10.3.9
   2 H2O, water [chloroplast] + 4 H+, proton [chloroplast] + 4 Photon [chloroplast] + 2 Plastoquinone-9 [chloroplast] + 0.00847227 prot_G00279 [chloroplast] + 0.0043989 prot_G00287 [chloroplast] + 0.00585607 prot_G00307 [chloroplast] + 0.00411388 prot_G00566 [chloroplast] + 0.00354605 prot_G00567 [chloroplast] + 0.00863284 prot_G00585 [chloroplast] + 0.0105903 prot_G00714 [chloroplast] + 0.00334461 prot_G00915 [chloroplast] + 0.00721216 prot_G01119 [chloroplast] + 0.00340117 prot_G01626 [chloroplast] + 0.011025 prot_G01648 [chloroplast] + 0.0266649 prot_G01705 [chloroplast] + 0.0170967 prot_G01706 [chloroplast] + 0.0114665 prot_G01724 [chloroplast] + 0.00342562 prot_P56779 [chloroplast] + 0.00150243 prot_P56781 [chloroplast] + 0.0025454 prot_P56782 [chloroplast] + 0.00239724 prot_P56790 [chloroplast] + 0.00163125 prot_P60129 [chloroplast] + 0.00139477 prot_P61839 [chloroplast] + 0.00161446 prot_P62095 [chloroplast] + 0.00152104 prot_P62100 [chloroplast] + 0.00138054 prot_P62109 [chloroplast] + 0.00172321 prot_P62113 [chloroplast] -> O2, oxygen [chloroplast] + 4 H+, proton [thylakoidLumen] + 2 Plastoquinol-9 [chloroplast]
   Genes: ATTaz_0_CG10190 and ATTaz_0_CG10310 and ATTaz_0_CG10360 and ATTaz_0_CG10710 and ATTaz_0_CG10990 and ATTaz_0_1G42060 and ATTaz_0_1G59500 and ATTaz_0_1G70150 and ATTaz_0_2G13910 and ATTaz_0_2G29660 and ATTaz_0_2G29860 and ATTaz_0_3G30370 and ATTaz_0_3G46400 and ATTaz_0_4G28460 and AtCg00070 and AtCg00080 and AtCg00220 and AtCg00300 and AtCg00550 and AtCg00560 and AtCg00570 and AtCg00580 and AtCg00690 and AtCg00700

1213. photosystem II, EC 1.10.3.9
   2 H2O, water [chloroplast] + 4 H+, proton [chloroplast] + 4 Photon [chloroplast] + 2 Plastoquinone-9 [chloroplast] + 0.00847227 prot_G00279 [chloroplast] + 0.0043989 prot_G00287 [chloroplast] + 0.00585607 prot_G00307 [chloroplast] + 0.00411388 prot_G00566 [chloroplast] + 0.00354605 prot_G00567 [chloroplast] + 0.00863284 prot_G00585 [chloroplast] + 0.0105903 prot_G00714 [chloroplast] + 0.00334461 prot_G00915 [chloroplast] + 0.00721216 prot_G01119 [chloroplast] + 0.0170967 prot_G01589 [chloroplast] + 0.011025 prot_G01648 [chloroplast] + 0.00340117 prot_G01683 [chloroplast] + 0.0266649 prot_G01705 [chloroplast] + 0.0114665 prot_G01724 [chloroplast] + 0.00342562 prot_P56779 [chloroplast] + 0.00150243 prot_P56781 [chloroplast] + 0.0025454 prot_P56782 [chloroplast] + 0.00239724 prot_P56790 [chloroplast] + 0.00163125 prot_P60129 [chloroplast] + 0.00139477 prot_P61839 [chloroplast] + 0.00161446 prot_P62095 [chloroplast] + 0.00152104 prot_P62100 [chloroplast] + 0.00138054 prot_P62109 [chloroplast] + 0.00172321 prot_P62113 [chloroplast] -> O2, oxygen [chloroplast] + 4 H+, proton [thylakoidLumen] + 2 Plastoquinol-9 [chloroplast]
   Genes: ATTaz_0_CG10190 and ATTaz_0_CG10310 and ATTaz_0_CG10360 and ATTaz_0_CG10700 and ATTaz_0_CG11000 and ATTaz_0_1G42060 and ATTaz_0_1G59500 and ATTaz_0_1G70150 and ATTaz_0_2G13910 and ATTaz_0_2G29660 and ATTaz_0_2G29860 and ATTaz_0_3G30370 and ATTaz_0_3G46400 and ATTaz_0_4G28460 and AtCg00070 and AtCg00080 and AtCg00220 and AtCg00300 and AtCg00550 and AtCg00560 and AtCg00570 and AtCg00580 and AtCg00690 and AtCg00700

1214. photosystem II, EC 1.10.3.9
   2 H2O, water [chloroplast] + 4 H+, proton [chloroplast] + 4 Photon [chloroplast] + 2 Plastoquinone-9 [chloroplast] + 0.00847227 prot_G00279 [chloroplast] + 0.0043989 prot_G00287 [chloroplast] + 0.00585607 prot_G00307 [chloroplast] + 0.00411388 prot_G00566 [chloroplast] + 0.00354605 prot_G00567 [chloroplast] + 0.00863284 prot_G00585 [chloroplast] + 0.0105903 prot_G00714 [chloroplast] + 0.00334461 prot_G00915 [chloroplast] + 0.00721216 prot_G01119 [chloroplast] + 0.00340117 prot_G01583 [chloroplast] + 0.0170967 prot_G01589 [chloroplast] + 0.0118793 prot_G01703 [chloroplast] + 0.0266649 prot_G01705 [chloroplast] + 0.0114665 prot_G01724 [chloroplast] + 0.00342562 prot_P56779 [chloroplast] + 0.00150243 prot_P56781 [chloroplast] + 0.0025454 prot_P56782 [chloroplast] + 0.00239724 prot_P56790 [chloroplast] + 0.00163125 prot_P60129 [chloroplast] + 0.00139477 prot_P61839 [chloroplast] + 0.00161446 prot_P62095 [chloroplast] + 0.00152104 prot_P62100 [chloroplast] + 0.00138054 prot_P62109 [chloroplast] + 0.00172321 prot_P62113 [chloroplast] -> O2, oxygen [chloroplast] + 4 H+, proton [thylakoidLumen] + 2 Plastoquinol-9 [chloroplast]
   Genes: ATTaz_0_CG10110 and ATTaz_0_CG10310 and ATTaz_0_CG10360 and ATTaz_0_CG10700 and ATTaz_0_CG11080 and ATTaz_0_1G42060 and ATTaz_0_1G59500 and ATTaz_0_1G70150 and ATTaz_0_2G13910 and ATTaz_0_2G29660 and ATTaz_0_2G29860 and ATTaz_0_3G30370 and ATTaz_0_3G46400 and ATTaz_0_4G28460 and AtCg00070 and AtCg00080 and AtCg00220 and AtCg00300 and AtCg00550 and AtCg00560 and AtCg00570 and AtCg00580 and AtCg00690 and AtCg00700

1215. photosystem II, EC 1.10.3.9
   2 H2O, water [chloroplast] + 4 H+, proton [chloroplast] + 4 Photon [chloroplast] + 2 Plastoquinone-9 [chloroplast] + 0.00847227 prot_G00279 [chloroplast] + 0.0043989 prot_G00287 [chloroplast] + 0.00585607 prot_G00307 [chloroplast] + 0.00411388 prot_G00566 [chloroplast] + 0.00354605 prot_G00567 [chloroplast] + 0.00863284 prot_G00585 [chloroplast] + 0.0105903 prot_G00714 [chloroplast] + 0.00334461 prot_G00915 [chloroplast] + 0.00721216 prot_G01119 [chloroplast] + 0.0170967 prot_G01604 [chloroplast] + 0.011025 prot_G01648 [chloroplast] + 0.00340117 prot_G01676 [chloroplast] + 0.00884852 prot_G01678 [chloroplast] + 0.0266649 prot_G01705 [chloroplast] + 0.00342562 prot_P56779 [chloroplast] + 0.00150243 prot_P56781 [chloroplast] + 0.0025454 prot_P56782 [chloroplast] + 0.00239724 prot_P56790 [chloroplast] + 0.00163125 prot_P60129 [chloroplast] + 0.00139477 prot_P61839 [chloroplast] + 0.00161446 prot_P62095 [chloroplast] + 0.00152104 prot_P62100 [chloroplast] + 0.00138054 prot_P62109 [chloroplast] + 0.00172321 prot_P62113 [chloroplast] -> O2, oxygen [chloroplast] + 4 H+, proton [thylakoidLumen] + 2 Plastoquinol-9 [chloroplast]
   Genes: ATTaz_0_CG10190 and ATTaz_0_CG10250 and ATTaz_0_CG10360 and ATTaz_0_CG10850 and ATTaz_0_CG10860 and ATTaz_0_1G42060 and ATTaz_0_1G59500 and ATTaz_0_1G70150 and ATTaz_0_2G13910 and ATTaz_0_2G29660 and ATTaz_0_2G29860 and ATTaz_0_3G30370 and ATTaz_0_3G46400 and ATTaz_0_4G28460 and AtCg00070 and AtCg00080 and AtCg00220 and AtCg00300 and AtCg00550 and AtCg00560 and AtCg00570 and AtCg00580 and AtCg00690 and AtCg00700

1216. photosystem II, EC 1.10.3.9
   2 H2O, water [chloroplast] + 4 H+, proton [chloroplast] + 4 Photon [chloroplast] + 2 Plastoquinone-9 [chloroplast] + 0.00847227 prot_G00279 [chloroplast] + 0.0043989 prot_G00287 [chloroplast] + 0.00585607 prot_G00307 [chloroplast] + 0.00411388 prot_G00566 [chloroplast] + 0.00354605 prot_G00567 [chloroplast] + 0.00863284 prot_G00585 [chloroplast] + 0.0105903 prot_G00714 [chloroplast] + 0.00334461 prot_G00915 [chloroplast] + 0.00721216 prot_G01119 [chloroplast] + 0.0118793 prot_G01641 [chloroplast] + 0.00340117 prot_G01676 [chloroplast] + 0.00884852 prot_G01678 [chloroplast] + 0.0266649 prot_G01705 [chloroplast] + 0.0170967 prot_G01706 [chloroplast] + 0.00342562 prot_P56779 [chloroplast] + 0.00150243 prot_P56781 [chloroplast] + 0.0025454 prot_P56782 [chloroplast] + 0.00239724 prot_P56790 [chloroplast] + 0.00163125 prot_P60129 [chloroplast] + 0.00139477 prot_P61839 [chloroplast] + 0.00161446 prot_P62095 [chloroplast] + 0.00152104 prot_P62100 [chloroplast] + 0.00138054 prot_P62109 [chloroplast] + 0.00172321 prot_P62113 [chloroplast] -> O2, oxygen [chloroplast] + 4 H+, proton [thylakoidLumen] + 2 Plastoquinol-9 [chloroplast]
   Genes: ATTaz_0_CG10050 and ATTaz_0_CG10250 and ATTaz_0_CG10360 and ATTaz_0_CG10860 and ATTaz_0_CG10990 and ATTaz_0_1G42060 and ATTaz_0_1G59500 and ATTaz_0_1G70150 and ATTaz_0_2G13910 and ATTaz_0_2G29660 and ATTaz_0_2G29860 and ATTaz_0_3G30370 and ATTaz_0_3G46400 and ATTaz_0_4G28460 and AtCg00070 and AtCg00080 and AtCg00220 and AtCg00300 and AtCg00550 and AtCg00560 and AtCg00570 and AtCg00580 and AtCg00690 and AtCg00700

1217. photosystem II, EC 1.10.3.9
   2 H2O, water [chloroplast] + 4 H+, proton [chloroplast] + 4 Photon [chloroplast] + 2 Plastoquinone-9 [chloroplast] + 0.00847227 prot_G00279 [chloroplast] + 0.0043989 prot_G00287 [chloroplast] + 0.00585607 prot_G00307 [chloroplast] + 0.00411388 prot_G00566 [chloroplast] + 0.00354605 prot_G00567 [chloroplast] + 0.00863284 prot_G00585 [chloroplast] + 0.0105903 prot_G00714 [chloroplast] + 0.00334461 prot_G00915 [chloroplast] + 0.00721216 prot_G01119 [chloroplast] + 0.0170967 prot_G01604 [chloroplast] + 0.0118793 prot_G01641 [chloroplast] + 0.00884852 prot_G01678 [chloroplast] + 0.00340117 prot_G01683 [chloroplast] + 0.0266649 prot_G01705 [chloroplast] + 0.00342562 prot_P56779 [chloroplast] + 0.00150243 prot_P56781 [chloroplast] + 0.0025454 prot_P56782 [chloroplast] + 0.00239724 prot_P56790 [chloroplast] + 0.00163125 prot_P60129 [chloroplast] + 0.00139477 prot_P61839 [chloroplast] + 0.00161446 prot_P62095 [chloroplast] + 0.00152104 prot_P62100 [chloroplast] + 0.00138054 prot_P62109 [chloroplast] + 0.00172321 prot_P62113 [chloroplast] -> O2, oxygen [chloroplast] + 4 H+, proton [thylakoidLumen] + 2 Plastoquinol-9 [chloroplast]
   Genes: ATTaz_0_CG10050 and ATTaz_0_CG10250 and ATTaz_0_CG10360 and ATTaz_0_CG10850 and ATTaz_0_CG11000 and ATTaz_0_1G42060 and ATTaz_0_1G59500 and ATTaz_0_1G70150 and ATTaz_0_2G13910 and ATTaz_0_2G29660 and ATTaz_0_2G29860 and ATTaz_0_3G30370 and ATTaz_0_3G46400 and ATTaz_0_4G28460 and AtCg00070 and AtCg00080 and AtCg00220 and AtCg00300 and AtCg00550 and AtCg00560 and AtCg00570 and AtCg00580 and AtCg00690 and AtCg00700

1218. photosystem II, EC 1.10.3.9
   2 H2O, water [chloroplast] + 4 H+, proton [chloroplast] + 4 Photon [chloroplast] + 2 Plastoquinone-9 [chloroplast] + 0.00847227 prot_G00279 [chloroplast] + 0.0043989 prot_G00287 [chloroplast] + 0.00585607 prot_G00307 [chloroplast] + 0.00411388 prot_G00566 [chloroplast] + 0.00354605 prot_G00567 [chloroplast] + 0.00863284 prot_G00585 [chloroplast] + 0.0105903 prot_G00714 [chloroplast] + 0.00334461 prot_G00915 [chloroplast] + 0.00721216 prot_G01119 [chloroplast] + 0.00340117 prot_G01583 [chloroplast] + 0.0170967 prot_G01597 [chloroplast] + 0.011025 prot_G01648 [chloroplast] + 0.0266649 prot_G01705 [chloroplast] + 0.0114665 prot_G01724 [chloroplast] + 0.00342562 prot_P56779 [chloroplast] + 0.00150243 prot_P56781 [chloroplast] + 0.0025454 prot_P56782 [chloroplast] + 0.00239724 prot_P56790 [chloroplast] + 0.00163125 prot_P60129 [chloroplast] + 0.00139477 prot_P61839 [chloroplast] + 0.00161446 prot_P62095 [chloroplast] + 0.00152104 prot_P62100 [chloroplast] + 0.00138054 prot_P62109 [chloroplast] + 0.00172321 prot_P62113 [chloroplast] -> O2, oxygen [chloroplast] + 4 H+, proton [thylakoidLumen] + 2 Plastoquinol-9 [chloroplast]
   Genes: ATTaz_0_CG10190 and ATTaz_0_CG10310 and ATTaz_0_CG10360 and ATTaz_0_CG10560 and ATTaz_0_CG11080 and ATTaz_0_1G42060 and ATTaz_0_1G59500 and ATTaz_0_1G70150 and ATTaz_0_2G13910 and ATTaz_0_2G29660 and ATTaz_0_2G29860 and ATTaz_0_3G30370 and ATTaz_0_3G46400 and ATTaz_0_4G28460 and AtCg00070 and AtCg00080 and AtCg00220 and AtCg00300 and AtCg00550 and AtCg00560 and AtCg00570 and AtCg00580 and AtCg00690 and AtCg00700

1219. photosystem II, EC 1.10.3.9
   2 H2O, water [chloroplast] + 4 H+, proton [chloroplast] + 4 Photon [chloroplast] + 2 Plastoquinone-9 [chloroplast] + 0.00847227 prot_G00279 [chloroplast] + 0.0043989 prot_G00287 [chloroplast] + 0.00585607 prot_G00307 [chloroplast] + 0.00411388 prot_G00566 [chloroplast] + 0.00354605 prot_G00567 [chloroplast] + 0.00863284 prot_G00585 [chloroplast] + 0.0105903 prot_G00714 [chloroplast] + 0.00334461 prot_G00915 [chloroplast] + 0.00721216 prot_G01119 [chloroplast] + 0.00340117 prot_G01626 [chloroplast] + 0.011025 prot_G01648 [chloroplast] + 0.00884852 prot_G01678 [chloroplast] + 0.0266649 prot_G01705 [chloroplast] + 0.0170967 prot_G01706 [chloroplast] + 0.00342562 prot_P56779 [chloroplast] + 0.00150243 prot_P56781 [chloroplast] + 0.0025454 prot_P56782 [chloroplast] + 0.00239724 prot_P56790 [chloroplast] + 0.00163125 prot_P60129 [chloroplast] + 0.00139477 prot_P61839 [chloroplast] + 0.00161446 prot_P62095 [chloroplast] + 0.00152104 prot_P62100 [chloroplast] + 0.00138054 prot_P62109 [chloroplast] + 0.00172321 prot_P62113 [chloroplast] -> O2, oxygen [chloroplast] + 4 H+, proton [thylakoidLumen] + 2 Plastoquinol-9 [chloroplast]
   Genes: ATTaz_0_CG10190 and ATTaz_0_CG10250 and ATTaz_0_CG10360 and ATTaz_0_CG10710 and ATTaz_0_CG10990 and ATTaz_0_1G42060 and ATTaz_0_1G59500 and ATTaz_0_1G70150 and ATTaz_0_2G13910 and ATTaz_0_2G29660 and ATTaz_0_2G29860 and ATTaz_0_3G30370 and ATTaz_0_3G46400 and ATTaz_0_4G28460 and AtCg00070 and AtCg00080 and AtCg00220 and AtCg00300 and AtCg00550 and AtCg00560 and AtCg00570 and AtCg00580 and AtCg00690 and AtCg00700

1220. photosystem II, EC 1.10.3.9
   2 H2O, water [chloroplast] + 4 H+, proton [chloroplast] + 4 Photon [chloroplast] + 2 Plastoquinone-9 [chloroplast] + 0.00847227 prot_G00279 [chloroplast] + 0.0043989 prot_G00287 [chloroplast] + 0.00585607 prot_G00307 [chloroplast] + 0.00411388 prot_G00566 [chloroplast] + 0.00354605 prot_G00567 [chloroplast] + 0.00863284 prot_G00585 [chloroplast] + 0.0105903 prot_G00714 [chloroplast] + 0.00334461 prot_G00915 [chloroplast] + 0.00721216 prot_G01119 [chloroplast] + 0.0170967 prot_G01589 [chloroplast] + 0.011025 prot_G01648 [chloroplast] + 0.00884852 prot_G01678 [chloroplast] + 0.00340117 prot_G01683 [chloroplast] + 0.0266649 prot_G01705 [chloroplast] + 0.00342562 prot_P56779 [chloroplast] + 0.00150243 prot_P56781 [chloroplast] + 0.0025454 prot_P56782 [chloroplast] + 0.00239724 prot_P56790 [chloroplast] + 0.00163125 prot_P60129 [chloroplast] + 0.00139477 prot_P61839 [chloroplast] + 0.00161446 prot_P62095 [chloroplast] + 0.00152104 prot_P62100 [chloroplast] + 0.00138054 prot_P62109 [chloroplast] + 0.00172321 prot_P62113 [chloroplast] -> O2, oxygen [chloroplast] + 4 H+, proton [thylakoidLumen] + 2 Plastoquinol-9 [chloroplast]
   Genes: ATTaz_0_CG10190 and ATTaz_0_CG10250 and ATTaz_0_CG10360 and ATTaz_0_CG10700 and ATTaz_0_CG11000 and ATTaz_0_1G42060 and ATTaz_0_1G59500 and ATTaz_0_1G70150 and ATTaz_0_2G13910 and ATTaz_0_2G29660 and ATTaz_0_2G29860 and ATTaz_0_3G30370 and ATTaz_0_3G46400 and ATTaz_0_4G28460 and AtCg00070 and AtCg00080 and AtCg00220 and AtCg00300 and AtCg00550 and AtCg00560 and AtCg00570 and AtCg00580 and AtCg00690 and AtCg00700

1221. photosystem II, EC 1.10.3.9
   2 H2O, water [chloroplast] + 4 H+, proton [chloroplast] + 4 Photon [chloroplast] + 2 Plastoquinone-9 [chloroplast] + 0.00847227 prot_G00279 [chloroplast] + 0.0043989 prot_G00287 [chloroplast] + 0.00585607 prot_G00307 [chloroplast] + 0.00411388 prot_G00566 [chloroplast] + 0.00354605 prot_G00567 [chloroplast] + 0.00863284 prot_G00585 [chloroplast] + 0.00334461 prot_G00915 [chloroplast] + 0.00721216 prot_G01119 [chloroplast] + 0.0106272 prot_G01304 [chloroplast] + 0.0170967 prot_G01589 [chloroplast] + 0.011025 prot_G01648 [chloroplast] + 0.00340117 prot_G01683 [chloroplast] + 0.0266649 prot_G01705 [chloroplast] + 0.0114665 prot_G01724 [chloroplast] + 0.00342562 prot_P56779 [chloroplast] + 0.00150243 prot_P56781 [chloroplast] + 0.0025454 prot_P56782 [chloroplast] + 0.00239724 prot_P56790 [chloroplast] + 0.00163125 prot_P60129 [chloroplast] + 0.00139477 prot_P61839 [chloroplast] + 0.00161446 prot_P62095 [chloroplast] + 0.00152104 prot_P62100 [chloroplast] + 0.00138054 prot_P62109 [chloroplast] + 0.00172321 prot_P62113 [chloroplast] -> O2, oxygen [chloroplast] + 4 H+, proton [thylakoidLumen] + 2 Plastoquinol-9 [chloroplast]
   Genes: ATTaz_0_CG10190 and ATTaz_0_CG10310 and ATTaz_0_CG10360 and ATTaz_0_CG10700 and ATTaz_0_CG11000 and ATTaz_0_1G42060 and ATTaz_0_1G59500 and ATTaz_0_1G70150 and ATTaz_0_2G13910 and ATTaz_0_2G29660 and ATTaz_0_2G29860 and ATTaz_0_3G30370 and ATTaz_0_4G28460 and ATTaz_0_5G64940 and AtCg00070 and AtCg00080 and AtCg00220 and AtCg00300 and AtCg00550 and AtCg00560 and AtCg00570 and AtCg00580 and AtCg00690 and AtCg00700

1222. photosystem II, EC 1.10.3.9
   2 H2O, water [chloroplast] + 4 H+, proton [chloroplast] + 4 Photon [chloroplast] + 2 Plastoquinone-9 [chloroplast] + 0.00847227 prot_G00279 [chloroplast] + 0.0043989 prot_G00287 [chloroplast] + 0.00585607 prot_G00307 [chloroplast] + 0.00411388 prot_G00566 [chloroplast] + 0.00354605 prot_G00567 [chloroplast] + 0.00863284 prot_G00585 [chloroplast] + 0.0105903 prot_G00714 [chloroplast] + 0.00334461 prot_G00915 [chloroplast] + 0.00721216 prot_G01119 [chloroplast] + 0.00340117 prot_G01583 [chloroplast] + 0.0170967 prot_G01589 [chloroplast] + 0.00884852 prot_G01678 [chloroplast] + 0.0118793 prot_G01703 [chloroplast] + 0.0266649 prot_G01705 [chloroplast] + 0.00342562 prot_P56779 [chloroplast] + 0.00150243 prot_P56781 [chloroplast] + 0.0025454 prot_P56782 [chloroplast] + 0.00239724 prot_P56790 [chloroplast] + 0.00163125 prot_P60129 [chloroplast] + 0.00139477 prot_P61839 [chloroplast] + 0.00161446 prot_P62095 [chloroplast] + 0.00152104 prot_P62100 [chloroplast] + 0.00138054 prot_P62109 [chloroplast] + 0.00172321 prot_P62113 [chloroplast] -> O2, oxygen [chloroplast] + 4 H+, proton [thylakoidLumen] + 2 Plastoquinol-9 [chloroplast]
   Genes: ATTaz_0_CG10110 and ATTaz_0_CG10250 and ATTaz_0_CG10360 and ATTaz_0_CG10700 and ATTaz_0_CG11080 and ATTaz_0_1G42060 and ATTaz_0_1G59500 and ATTaz_0_1G70150 and ATTaz_0_2G13910 and ATTaz_0_2G29660 and ATTaz_0_2G29860 and ATTaz_0_3G30370 and ATTaz_0_3G46400 and ATTaz_0_4G28460 and AtCg00070 and AtCg00080 and AtCg00220 and AtCg00300 and AtCg00550 and AtCg00560 and AtCg00570 and AtCg00580 and AtCg00690 and AtCg00700

1223. photosystem II, EC 1.10.3.9
   2 H2O, water [chloroplast] + 4 H+, proton [chloroplast] + 4 Photon [chloroplast] + 2 Plastoquinone-9 [chloroplast] + 0.00847227 prot_G00279 [chloroplast] + 0.0043989 prot_G00287 [chloroplast] + 0.00585607 prot_G00307 [chloroplast] + 0.00411388 prot_G00566 [chloroplast] + 0.00354605 prot_G00567 [chloroplast] + 0.00863284 prot_G00585 [chloroplast] + 0.0105903 prot_G00714 [chloroplast] + 0.00334461 prot_G00915 [chloroplast] + 0.00721216 prot_G01119 [chloroplast] + 0.00340117 prot_G01583 [chloroplast] + 0.0170967 prot_G01589 [chloroplast] + 0.0118793 prot_G01641 [chloroplast] + 0.0266649 prot_G01705 [chloroplast] + 0.0114665 prot_G01724 [chloroplast] + 0.00342562 prot_P56779 [chloroplast] + 0.00150243 prot_P56781 [chloroplast] + 0.0025454 prot_P56782 [chloroplast] + 0.00239724 prot_P56790 [chloroplast] + 0.00163125 prot_P60129 [chloroplast] + 0.00139477 prot_P61839 [chloroplast] + 0.00161446 prot_P62095 [chloroplast] + 0.00152104 prot_P62100 [chloroplast] + 0.00138054 prot_P62109 [chloroplast] + 0.00172321 prot_P62113 [chloroplast] -> O2, oxygen [chloroplast] + 4 H+, proton [thylakoidLumen] + 2 Plastoquinol-9 [chloroplast]
   Genes: ATTaz_0_CG10050 and ATTaz_0_CG10310 and ATTaz_0_CG10360 and ATTaz_0_CG10700 and ATTaz_0_CG11080 and ATTaz_0_1G42060 and ATTaz_0_1G59500 and ATTaz_0_1G70150 and ATTaz_0_2G13910 and ATTaz_0_2G29660 and ATTaz_0_2G29860 and ATTaz_0_3G30370 and ATTaz_0_3G46400 and ATTaz_0_4G28460 and AtCg00070 and AtCg00080 and AtCg00220 and AtCg00300 and AtCg00550 and AtCg00560 and AtCg00570 and AtCg00580 and AtCg00690 and AtCg00700

1224. photosystem II, EC 1.10.3.9
   2 H2O, water [chloroplast] + 4 H+, proton [chloroplast] + 4 Photon [chloroplast] + 2 Plastoquinone-9 [chloroplast] + 0.00847227 prot_G00279 [chloroplast] + 0.0043989 prot_G00287 [chloroplast] + 0.00585607 prot_G00307 [chloroplast] + 0.00411388 prot_G00566 [chloroplast] + 0.00354605 prot_G00567 [chloroplast] + 0.00863284 prot_G00585 [chloroplast] + 0.0105903 prot_G00714 [chloroplast] + 0.00334461 prot_G00915 [chloroplast] + 0.00721216 prot_G01119 [chloroplast] + 0.0170967 prot_G01604 [chloroplast] + 0.00340117 prot_G01676 [chloroplast] + 0.0118793 prot_G01703 [chloroplast] + 0.0266649 prot_G01705 [chloroplast] + 0.0114665 prot_G01724 [chloroplast] + 0.00342562 prot_P56779 [chloroplast] + 0.00150243 prot_P56781 [chloroplast] + 0.0025454 prot_P56782 [chloroplast] + 0.00239724 prot_P56790 [chloroplast] + 0.00163125 prot_P60129 [chloroplast] + 0.00139477 prot_P61839 [chloroplast] + 0.00161446 prot_P62095 [chloroplast] + 0.00152104 prot_P62100 [chloroplast] + 0.00138054 prot_P62109 [chloroplast] + 0.00172321 prot_P62113 [chloroplast] -> O2, oxygen [chloroplast] + 4 H+, proton [thylakoidLumen] + 2 Plastoquinol-9 [chloroplast]
   Genes: ATTaz_0_CG10110 and ATTaz_0_CG10310 and ATTaz_0_CG10360 and ATTaz_0_CG10850 and ATTaz_0_CG10860 and ATTaz_0_1G42060 and ATTaz_0_1G59500 and ATTaz_0_1G70150 and ATTaz_0_2G13910 and ATTaz_0_2G29660 and ATTaz_0_2G29860 and ATTaz_0_3G30370 and ATTaz_0_3G46400 and ATTaz_0_4G28460 and AtCg00070 and AtCg00080 and AtCg00220 and AtCg00300 and AtCg00550 and AtCg00560 and AtCg00570 and AtCg00580 and AtCg00690 and AtCg00700

Subsystem: Lightreactions